Tryptophan metabolism in Gardnerella vaginalis
Subsystem of 2702.153 (emmamglass/bacterialvaginosis_interactions), a genome-scale metabolic model of Gardnerella vaginalis. It holds 3 reactions and 3 genes.
The model file names no subsystems; reactions are grouped by the subsystem or pathway that their identifiers have in BiGG, VMH, KEGG or MetaCyc, so a group may be only a fragment of its pathway.
Identifiers like sufl:FIL70_14010 are KEGG genes, often of other species, which seem to stand in for this genome's matching genes.

1. 2-Aminomuconate Aminohydrolase, EC 3.5.99.5
   o-Aminomuconate + H2O -> NH3 + 4-Oxalocrotonate  (cytosol)
   Genes: sufl:FIL70_14010

2. Acetyl-CoA:aralkylamine N-acetyltransferase, EC 2.3.1.87
   Acetyl-CoA + Serotonin -> N-Acetylserotonin + CoA + H+  (cytosol)
   Genes: sff:FOB90_08355

3. Indole Acetamide Hydrolase, EC 3.5.1.4
   Indole-3-acetamide + H2O -> Indoleacetate + NH3  (cytosol)
   Genes: lagg:B0E33_10030